Nicotinate and nicotinamide metabolism in an organism or community that the file does not name
Subsystem of SRR9220433.asm1 (Gibbons-Lab/2021_microbiome_course_data), a genome-scale metabolic model of an organism or community that the file does not name. It holds 3 reactions and 2 genes.
The model file names no subsystems; reactions are grouped by the subsystem or pathway that their identifiers have in BiGG, VMH, KEGG or MetaCyc, so a group may be only a fragment of its pathway.

1. L-aspartate oxidase, EC 1.4.1.21
   L-Aspartate + Nicotinamide adenine dinucleotide → 2 H+ + Iminoaspartate + Nicotinamide adenine dinucleotide - reduced  (cytosol)
   Genes: k141_112_312

2. L-aspartate oxidase, EC 1.4.1.21
   L-Aspartate + Nicotinamide adenine dinucleotide phosphate → 2 H+ + Iminoaspartate + Nicotinamide adenine dinucleotide phosphate - reduced  (cytosol)
   Genes: k141_112_312

3. NAPRTase (rev), EC 2.4.2.11
   H+ + Nicotinate + 5-Phospho-alpha-D-ribose 1-diphosphate ⇌ Nicotinate D-ribonucleotide + Diphosphate  (cytosol)
   Genes: k141_113_64

Genes: k141_112_312, k141_113_64